A KEGG organism pathway
Organism: Agarivorans sp. QJM3NY_29 (Prokaryotes > Bacteria > other Gammaproteobacteria > Agarivorans)
Projected from a reference pathway through KEGG orthologs, so not all of it need apply to this organism.
Only part of this genome's gene assignments is listed here.

[Reaction sequence 1 (genes listed for only part of it)]
(1) Oxaloacetate + Acetyl-CoA => Citrate. Citrate + CoA <=> Acetyl-CoA + H2O + Oxaloacetate (R00351, EC 2.3.3.1). Catalysed by citrate synthase: gltA (ACRRS0_20685).
(2) Citrate => Isocitrate. Citrate <=> cis-Aconitate + H2O (R01325, EC 4.2.1.3). Catalysed by aconitate hydratase 2 / 2-methylisocitrate dehydratase: acnB (ACRRS0_11645). Then: Isocitrate <=> cis-Aconitate + H2O (R01900, EC 4.2.1.3). Catalysed by aconitate hydratase 2 / 2-methylisocitrate dehydratase: acnB. Alternatively: Citrate <=> Isocitrate (R01324, EC 4.2.1.3). Catalysed by aconitate hydratase 2 / 2-methylisocitrate dehydratase: acnB.
(3) Isocitrate => 2-Oxoglutarate. Reaction R01899 then R00268 or R00267 or R00709.

[Further reactions]
(S)-2-Acetolactate <=> 3-Hydroxy-3-methyl-2-oxobutanoic acid (R05071, EC 1.1.1.86). Catalysed by ketol-acid reductoisomerase: ilvC (ACRRS0_09175).
3-Hydroxy-3-methyl-2-oxobutanoic acid => (R)-2,3-Dihydroxy-3-methylbutanoate. (R)-2,3-Dihydroxy-3-methylbutanoate + NADP+ <=> 3-Hydroxy-3-methyl-2-oxobutanoic acid + NADPH + H+ (R04440, EC 1.1.1.86). Catalysed by ketol-acid reductoisomerase: ilvC.
(S)-2-Aceto-2-hydroxybutanoate <=> (R)-3-Hydroxy-3-methyl-2-oxopentanoate (R05069, EC 1.1.1.86). Catalysed by ketol-acid reductoisomerase: ilvC.
(R)-3-Hydroxy-3-methyl-2-oxopentanoate => (R)-2,3-Dihydroxy-3-methylpentanoate. (R)-2,3-Dihydroxy-3-methylpentanoate + NADP+ <=> (R)-3-Hydroxy-3-methyl-2-oxopentanoate + NADPH + H+ (R05068, EC 1.1.1.86). Catalysed by ketol-acid reductoisomerase: ilvC.
2-Oxoglutarate => Succinyl-CoA. 2-Oxoglutarate + CoA + NAD+ <=> Succinyl-CoA + CO2 + NADH + H+ (R08549, EC 1.2.1.105). Catalysed by dihydrolipoyl dehydrogenase: lpdA (ACRRS0_11635).
2-Oxoadipate => Glutaryl-CoA. 2-Oxoadipate + CoA + NAD+ <=> Glutaryl-CoA + CO2 + NADH + H+ (R01933, EC 1.2.1.-). Catalysed by dihydrolipoyl dehydrogenase: lpdA.
Pyruvate => Acetyl-CoA. Pyruvate + CoA + NAD+ <=> Acetyl-CoA + CO2 + NADH + H+ (R00209, EC 1.2.1.104). Catalysed by dihydrolipoyl dehydrogenase: lpdA.
3-Methyl-2-oxobutanoic acid => 2-Methylpropanoyl-CoA. 3-Methyl-2-oxobutanoic acid + CoA + NAD+ <=> 2-Methylpropanoyl-CoA + CO2 + NADH + H+ (R01210, EC 1.2.1.25). Catalysed by dihydrolipoyl dehydrogenase: lpdA.
(S)-3-Methyl-2-oxopentanoic acid => (S)-2-Methylbutanoyl-CoA. (S)-3-Methyl-2-oxopentanoic acid + CoA + NAD+ <=> (S)-2-Methylbutanoyl-CoA + CO2 + NADH + H+ (R03171, EC 1.2.1.25). Catalysed by dihydrolipoyl dehydrogenase: lpdA.
4-Methyl-2-oxopentanoate => 3-Methylbutanoyl-CoA. 4-Methyl-2-oxopentanoate + CoA + NAD+ <=> 3-Methylbutanoyl-CoA + CO2 + NADH + H+ (R01651, EC 1.2.1.25). Catalysed by dihydrolipoyl dehydrogenase: lpdA.

This pathway is 2-Oxocarboxylic acid metabolism - Agarivorans sp. QJM3NY_29.
KEGG pathway agaq01210
Class: Pathway map
